Reactions with no subsystem in an organism or community that the file does not name (part 1 of 2)
Subsystem of FNEF8-bin_25_2 (celawson87/reverseEcology), a genome-scale metabolic model of an organism or community that the file does not name. It holds 307 reactions and 161 genes.

1. Biotin synthase (rxn08180_c), EC 2.8.1.6
   S-Adenosyl-L-methionine + S + Dethiobiotin -> L-Methionine + H+ + BIOT + 5'-Deoxyadenosine  (cytosol)
   Genes: FNEF8-bin_25_2_._CDS_._9743

2. aminopeptidase (rxn12635_c), EC 3.4.13.18
   H2O + Gly-Met <-> Glycine + L-Methionine  (cytosol)
   Genes: FNEF8-bin_25_2_._CDS_._9114 or FNEF8-bin_25_2_._CDS_._9195

3. aminopeptidase (rxn12637_c), EC 3.4.13.18
   H2O + gly-asp-L <-> Glycine + L-Aspartate  (cytosol)
   Genes: FNEF8-bin_25_2_._CDS_._9114 or FNEF8-bin_25_2_._CDS_._9195

4. Gly-Phe aminopeptidase (rxn12846_c), EC 3.4.11.2
   H2O + Gly-Phe <-> Glycine + L-Phenylalanine  (cytosol)
   Genes: FNEF8-bin_25_2_._CDS_._9114 or FNEF8-bin_25_2_._CDS_._9195

5. aminopeptidase (rxn12641_c), EC 3.4.13.18
   H2O + L-alanylglycine <-> Glycine + L-Alanine  (cytosol)
   Genes: FNEF8-bin_25_2_._CDS_._9114 or FNEF8-bin_25_2_._CDS_._9195

6. Gly-Try aminopeptidase (rxn12847_c), EC 3.4.11.2
   H2O + Gly-Tyr <-> Glycine + L-Tyrosine  (cytosol)
   Genes: FNEF8-bin_25_2_._CDS_._9114 or FNEF8-bin_25_2_._CDS_._9195

7. aminopeptidase (rxn12646_c), EC 3.4.13.18
   H2O + Gly-Gln <-> Glycine + L-Glutamine  (cytosol)
   Genes: FNEF8-bin_25_2_._CDS_._9114 or FNEF8-bin_25_2_._CDS_._9195

8. Gly-Cys aminopeptidase (rxn12844_c), EC 3.4.11.2
   H2O + Gly-Cys <-> Glycine + L-Cysteine  (cytosol)
   Genes: FNEF8-bin_25_2_._CDS_._9114 or FNEF8-bin_25_2_._CDS_._9195

9. methionyl_aminopeptidase (rxn12634_c)
   H2O + gly-glu-L <-> L-Glutamate + Glycine  (cytosol)
   Genes: FNEF8-bin_25_2_._CDS_._9114 or FNEF8-bin_25_2_._CDS_._9195

10. 10-Formyltetrahydrofolate:L-glutamate ligase (ADP-forming) (rxn01210_c), EC 6.3.2.12, 6.3.2.17
   ATP + L-Glutamate + 10-Formyltetrahydrofolate -> ADP + Phosphate + H+ + 10-Formyl-THF-L-glutamate  (cytosol)
   Genes: FNEF8-bin_25_2_._CDS_._9510 and FNEF8-bin_25_2_._CDS_._9510

11. methionyl_aminopeptidase (rxn12640_c)
   H2O + ala-L-glu-L <-> L-Glutamate + L-Alanine  (cytosol)
   Genes: FNEF8-bin_25_2_._CDS_._9114 or FNEF8-bin_25_2_._CDS_._9195

12. 4-Hydroxy-L-glutamate:2-oxoglutarate aminotransferase (rxn02339_c), EC 2.6.1.23
   2-Oxoglutarate + 4-Hydroxy-L-glutamate <-> L-Glutamate + 4-Hydroxy-2-oxoglutarate  (cytosol)
   Genes: FNEF8-bin_25_2_._CDS_._5971 or FNEF8-bin_25_2_._CDS_._9074 or FNEF8-bin_25_2_._CDS_._7296

13. gamma glutamyltranspeptidase family protein (rxn02792_c), EC 2.3.2.2
   L-Glutamate + H+ + L-3-Cyanoalanine -> H2O + CO2 + gamma-Glutamyl-3-aminopropiononitrile  (cytosol)
   Genes: FNEF8-bin_25_2_._CDS_._6825 or FNEF8-bin_25_2_._CDS_._5382

14. ATP:L-glutamate 1-phosphotransferase (rxn00181_c), EC 2.7.2.13
   ATP + L-Glutamate + H+ <-> ADP + L-Glutamyl 1-phosphate  (cytosol)
   Genes: FNEF8-bin_25_2_._CDS_._9767

15. methionyl_aminopeptidase (rxn12644_c)
   H2O + ala-L-Thr-L <-> L-Alanine + L-Threonine  (cytosol)
   Genes: FNEF8-bin_25_2_._CDS_._9114 or FNEF8-bin_25_2_._CDS_._9195

16. aminopeptidase (rxn12639_c), EC 3.4.13.18
   H2O + Ala-Gln <-> L-Alanine + L-Glutamine  (cytosol)
   Genes: FNEF8-bin_25_2_._CDS_._9114 or FNEF8-bin_25_2_._CDS_._9195

17. aminopeptidase (rxn12633_c), EC 3.4.13.18
   H2O + ala-L-asp-L <-> L-Alanine + L-Aspartate  (cytosol)
   Genes: FNEF8-bin_25_2_._CDS_._9114 or FNEF8-bin_25_2_._CDS_._9195

18. aminopeptidase (rxn12642_c), EC 3.4.13.18
   H2O + Ala-His <-> L-Alanine + L-Histidine  (cytosol)
   Genes: FNEF8-bin_25_2_._CDS_._9114 or FNEF8-bin_25_2_._CDS_._9195

19. methionyl_aminopeptidase (rxn12636_c)
   H2O + H+ + met-L-ala-L <-> L-Alanine + L-Methionine  (cytosol)
   Genes: FNEF8-bin_25_2_._CDS_._9114 or FNEF8-bin_25_2_._CDS_._9195

20. L-Histidinol:NAD+ oxidoreductase (rxn00859_c), EC 1.1.1.23
   H2O + 2 NAD + L-Histidinol <-> 2 NADH + 3 H+ + L-Histidine  (cytosol)
   Genes: FNEF8-bin_25_2_._CDS_._5512

21. Gly-Leu aminopeptidase (rxn12845_c), EC 3.4.11.2
   H2O + Gly-Leu <-> Glycine + L-Leucine  (cytosol)
   Genes: FNEF8-bin_25_2_._CDS_._9114 or FNEF8-bin_25_2_._CDS_._9195

22. Glycodeoxycholate amidohydrolase (rxn03094_c), EC 3.5.1.24
   H2O + Glycodeoxycholate <-> Glycine + Deoxycholate  (cytosol)
   Genes: FNEF8-bin_25_2_._CDS_._10010

23. methionyl_aminopeptidase (rxn12645_c)
   H2O + gly-asn-L <-> Glycine + L-Asparagine  (cytosol)
   Genes: FNEF8-bin_25_2_._CDS_._9114 or FNEF8-bin_25_2_._CDS_._9195

24. Taurodeoxycholate amidohydrolase (rxn03095_c), EC 3.5.1.24
   H2O + Taurodeoxycholate <-> Taurine + Deoxycholate  (cytosol)
   Genes: FNEF8-bin_25_2_._CDS_._10010

25. N(alpha)-Benzyloxycarbonyl-L-leucine urethanehydrolase (rxn01854_c), EC 3.5.1.64
   H2O + H+ + N(alpha)-Benzyloxycarbonyl-L-leucine <-> CO2 + L-Leucine + Phenylcarbinol  (cytosol)
   Genes: FNEF8-bin_25_2_._CDS_._8563

26. thiazole phosphate synthesis (rxn09310_c)
   ATP + L-Tyrosine + L-Cysteine + 1-deoxy-D-xylulose5-phosphate -> H2O + CO2 + PPi + AMP + L-Alanine + 2 H+ + 4-Methyl-5--2-phosphoethyl-thiazole + 4-Hydroxy-benzylalcohol  (cytosol)
   Genes: (FNEF8-bin_25_2_._CDS_._6621 or FNEF8-bin_25_2_._CDS_._6963 or FNEF8-bin_25_2_._CDS_._8455 or FNEF8-bin_25_2_._CDS_._8926 or FNEF8-bin_25_2_._CDS_._8464 or FNEF8-bin_25_2_._CDS_._7466) and FNEF8-bin_25_2_._CDS_._6838

27. Biotin-amide amidohydrolase (rxn00794_c), EC 3.5.1.12
   H2O + Biotin amide <-> NH3 + BIOT  (cytosol)
   Genes: FNEF8-bin_25_2_._CDS_._7013

28. palmitoyl-lipoteichoic acid synthesis (n=24), linked, glucose substituted (rxn10298_c), EC 2.4.1.52
   24 UDP-glucose + Palmitoyllipoteichoic acid (n=24), linked, unsubstituted <-> 24 UDP + Palmitoyllipoteichoic acid (n=24), linked, glucose substituted  (cytosol)
   Genes: FNEF8-bin_25_2_._CDS_._9699

29. FACOAL160(ISO) (rxn05250_c), EC 6.2.1.3
   ATP + CoA + fa6 -> PPi + AMP + fa6coa  (cytosol)
   Genes: FNEF8-bin_25_2_._CDS_._9570 or FNEF8-bin_25_2_._CDS_._8748

30. isohexadecanoyl-1-acylglycerol-3-phosphate O-acyltransferase (rxn10219_c), EC 2.3.1.51
   fa6coa + 1-isohexadecanoyl-sn-glycerol 3-phosphate -> CoA + H+ + 1,2-diisohexadecanoyl-sn-glycerol 3-phosphate  (cytosol)
   Genes: FNEF8-bin_25_2_._CDS_._7545 or FNEF8-bin_25_2_._CDS_._7583

31. isohexadecanoyl-phosphatidate cytidylyltransferase (rxn10225_c), EC 2.7.7.41
   CTP + 1,2-diisohexadecanoyl-sn-glycerol 3-phosphate <-> PPi + H+ + CDP-1,2-diisohexadecanoylglycerol  (cytosol)
   Genes: FNEF8-bin_25_2_._CDS_._9215

32. isohexadecanoyl-CDPdiacylglycerol-serine O-phosphatidyltransferase (rxn10231_c), EC 2.7.8.8
   L-Serine + CDP-1,2-diisohexadecanoylglycerol -> CMP + 2 H+ + Diisohexadecanoylphosphatidylserine  (cytosol)
   Genes: FNEF8-bin_25_2_._CDS_._9048

33. isohexadecanoyl-phosphatidylserine decarboxylase (rxn10237_c), EC 4.1.1.65
   2 H+ + Diisohexadecanoylphosphatidylserine <-> CO2 + Diisohexadecanoylphosphatidylethanolamine  (cytosol)
   Genes: FNEF8-bin_25_2_._CDS_._6887

34. isohexadecanoyl-glycerol-3-phosphate O-acyltransferase (rxn10210_c), EC 2.3.1.15
   Glycerol-3-phosphate + fa6coa -> CoA + 1-isohexadecanoyl-sn-glycerol 3-phosphate  (cytosol)
   Genes: FNEF8-bin_25_2_._CDS_._9750

35. 14-methyl-pentadecanoyl-ACP:[acyl-carrier-protein] transferase (rxn05456_c), EC 2.3.1.0
   CoA + H+ + 14-methyl-pentadecanoyl-ACP <-> fa6coa + ACP  (cytosol)
   Genes: FNEF8-bin_25_2_._CDS_._5770 or FNEF8-bin_25_2_._CDS_._9746

36. Acyl carrier protein acetyltransferase (rxn05457_c)
   CoA + Myristoyl-ACP <-> Myristoyl-CoA + ACP  (cytosol)
   Genes: FNEF8-bin_25_2_._CDS_._9746 or FNEF8-bin_25_2_._CDS_._5770

37. myristoyl-glycerol-3-phosphate O-acyltransferase (rxn10203_c), EC 2.3.1.15
   Glycerol-3-phosphate + Myristoyl-CoA -> CoA + 1-tetradecanoyl-sn-glycerol 3-phosphate  (cytosol)
   Genes: FNEF8-bin_25_2_._CDS_._9750

38. 1-tetradecanoyl-sn-glycerol 3-phosphate O-acyltransferase (n-C14:0) (rxn08084_c), EC 2.3.1.51
   H+ + Myristoyl-ACP + 1-tetradecanoyl-sn-glycerol 3-phosphate -> ACP + 1,2-ditetradecanoyl-sn-glycerol 3-phosphate  (cytosol)
   Genes: FNEF8-bin_25_2_._CDS_._7583 or FNEF8-bin_25_2_._CDS_._7545

39. stearyl-ACP:[acyl-carrier-protein] transferase (rxn05459_c), EC 2.3.1.3
   CoA + Octodecanoyl-ACP <-> strcoa + ACP  (cytosol)
   Genes: FNEF8-bin_25_2_._CDS_._5770 or FNEF8-bin_25_2_._CDS_._9746

40. stearoyl-1-acylglycerol-3-phosphate O-acyltransferase (rxn10213_c), EC 2.3.1.51
   H+ + strcoa + 1-octadecanoyl-sn-glycerol 3-phosphate -> CoA + 1,2-dioctadecanoyl-sn-glycerol 3-phosphate  (cytosol)
   Genes: FNEF8-bin_25_2_._CDS_._7545 or FNEF8-bin_25_2_._CDS_._7583

41. CDP-diacylglycerol synthetase (n-C18:0) (rxn08311_c), EC 2.7.7.41
   CTP + 1,2-dioctadecanoyl-sn-glycerol 3-phosphate <-> PPi + H+ + CDP-1,2-dioctadecanoylglycerol  (cytosol)
   Genes: FNEF8-bin_25_2_._CDS_._9215

42. Phosphatidylserine syntase (n-C18:0) (rxn09210_c), EC 2.7.8.8
   L-Serine + CDP-1,2-dioctadecanoylglycerol -> CMP + 2 H+ + phosphatidylserine dioctadecanoyl  (cytosol)
   Genes: FNEF8-bin_25_2_._CDS_._9048

43. Phosphatidylserine decarboxylase (n-C18:0) (rxn09202_c), EC 4.1.1.65
   2 H+ + phosphatidylserine dioctadecanoyl <-> CO2 + phosphatidylethanolamine dioctadecanoyl  (cytosol)
   Genes: FNEF8-bin_25_2_._CDS_._6887

44. 13-methyl-tetra-decanoyl-ACP:[acyl-carrier-protein] transferase (rxn05453_c), EC 2.3.1.0
   CoA + H+ + 13-methyl-tetra-decanoyl-ACP <-> fa3coa + ACP  (cytosol)
   Genes: FNEF8-bin_25_2_._CDS_._9746 or FNEF8-bin_25_2_._CDS_._5770

45. isopentadecanoyl-glycerol-3-phosphate O-acyltransferase (rxn10208_c), EC 2.3.1.15
   Glycerol-3-phosphate + fa3coa -> CoA + 1-isopentadecanoyl-sn-glycerol 3-phosphate  (cytosol)
   Genes: FNEF8-bin_25_2_._CDS_._9750

46. isopentadecanoyl-1-acylglycerol-3-phosphate O-acyltransferase (rxn10217_c), EC 2.3.1.51
   fa3coa + 1-isopentadecanoyl-sn-glycerol 3-phosphate -> CoA + H+ + 1,2-diisopentadecanoyl-sn-glycerol 3-phosphate  (cytosol)
   Genes: FNEF8-bin_25_2_._CDS_._7583 or FNEF8-bin_25_2_._CDS_._7545

47. isopentadecanoyl-phosphatidate cytidylyltransferase (rxn10223_c), EC 2.7.7.41
   CTP + 1,2-diisopentadecanoyl-sn-glycerol 3-phosphate <-> PPi + H+ + CDP-1,2-diisopentadecanoylglycerol  (cytosol)
   Genes: FNEF8-bin_25_2_._CDS_._9215

48. isopentadecanoyl-CDPdiacylglycerol-serine O-phosphatidyltransferase (rxn10229_c), EC 2.7.8.8
   L-Serine + CDP-1,2-diisopentadecanoylglycerol -> CMP + 2 H+ + Diisopentadecanoylphosphatidylserine  (cytosol)
   Genes: FNEF8-bin_25_2_._CDS_._9048

49. isopentadecanoyl-phosphatidylserine decarboxylase (rxn10235_c), EC 4.1.1.65
   2 H+ + Diisopentadecanoylphosphatidylserine <-> CO2 + Diisopentadecanoylphosphatidylethanolamine  (cytosol)
   Genes: FNEF8-bin_25_2_._CDS_._6887

50. 2-methylbutanoyl-CoA:[acyl-carrier-protein] transferase (rxn05358_c), EC 2.3.1.0
   2-Methylbutyryl-CoA + ACP <-> CoA + 2-methylbutyryl-ACP  (cytosol)
   Genes: FNEF8-bin_25_2_._CDS_._9746 or FNEF8-bin_25_2_._CDS_._5770

51. 4-methyl-3-oxo-hexanoyl-ACP:malonyl-[acyl-carrier-protein] C-acyltransferase (decarboxylating) (rxn05359_c), EC 2.3.1.0
   H+ + Malonyl-acyl-carrierprotein- + 2-methylbutyryl-ACP -> CO2 + ACP + 4-methyl-3-oxo-hexanoyl-ACP  (cytosol)
   Genes: (FNEF8-bin_25_2_._CDS_._9762 or FNEF8-bin_25_2_._CDS_._9805) and (FNEF8-bin_25_2_._CDS_._6248 or FNEF8-bin_25_2_._CDS_._7093)

52. 2-methylpropionyl-CoA:[acyl-carrier-protein] transferase (rxn05408_c), EC 2.3.1.0
   Isobutyryl-CoA + ACP <-> CoA + isobutyryl-ACP  (cytosol)
   Genes: FNEF8-bin_25_2_._CDS_._9746 or FNEF8-bin_25_2_._CDS_._5770

53. 2-methylpropionyl-ACP:malonyl-[acyl-carrier-protein] C-acyltransferase (decarboxylating) (rxn05409_c), EC 2.3.1.0
   H+ + Malonyl-acyl-carrierprotein- + isobutyryl-ACP -> CO2 + ACP + 4-methyl-3-oxo-pentanoyl-ACP  (cytosol)
   Genes: (FNEF8-bin_25_2_._CDS_._9762 or FNEF8-bin_25_2_._CDS_._9805) and (FNEF8-bin_25_2_._CDS_._6248 or FNEF8-bin_25_2_._CDS_._7093)

54. 14-methyl-hexa-decanoyl-ACP:[acyl-carrier-protein] transferase (rxn05452_c), EC 2.3.1.0
   CoA + H+ + 14-methyl-hexa-decanoyl-ACP <-> fa12coa + ACP  (cytosol)
   Genes: FNEF8-bin_25_2_._CDS_._9746 or FNEF8-bin_25_2_._CDS_._5770

55. anteisoheptadecanoyl-1-acylglycerol-3-phosphate O-acyltransferase (rxn10215_c), EC 2.3.1.51
   fa12coa + 1-anteisoheptadecanoyl-sn-glycerol 3-phosphate -> CoA + H+ + 1,2-dianteisoheptadecanoyl-sn-glycerol 3-phosphate  (cytosol)
   Genes: FNEF8-bin_25_2_._CDS_._7545 or FNEF8-bin_25_2_._CDS_._7583

56. anteisoheptadecanoyl-phosphatidate cytidylyltransferase (rxn10221_c), EC 2.7.7.41
   CTP + 1,2-dianteisoheptadecanoyl-sn-glycerol 3-phosphate <-> PPi + H+ + CDP-1,2-dianteisoheptadecanoylglycerol  (cytosol)
   Genes: FNEF8-bin_25_2_._CDS_._9215

57. anteisoheptadecanoyl-CDPdiacylglycerol-serine O-phosphatidyltransferase (rxn10227_c), EC 2.7.8.8
   L-Serine + CDP-1,2-dianteisoheptadecanoylglycerol -> CMP + 2 H+ + Dianteisoheptadecanoylphosphatidylserine  (cytosol)
   Genes: FNEF8-bin_25_2_._CDS_._9048

58. anteisoheptadecanoyl-phosphatidylserine decarboxylase (rxn10233_c), EC 4.1.1.65
   2 H+ + Dianteisoheptadecanoylphosphatidylserine <-> CO2 + Dianteisoheptadecanoylphosphatidylethanolamine  (cytosol)
   Genes: FNEF8-bin_25_2_._CDS_._6887

59. anteisoheptadecanoyl-glycerol-3-phosphate O-acyltransferase (rxn10206_c), EC 2.3.1.15
   Glycerol-3-phosphate + fa12coa -> CoA + 1-anteisoheptadecanoyl-sn-glycerol 3-phosphate  (cytosol)
   Genes: FNEF8-bin_25_2_._CDS_._9750

60. 12-methyl-tetra-decanoyl-ACP:[acyl-carrier-protein] transferase (rxn05451_c), EC 2.3.1.0
   CoA + H+ + 12-methyl-tetra-decanoyl-ACP <-> fa4coa + ACP  (cytosol)
   Genes: FNEF8-bin_25_2_._CDS_._5770 or FNEF8-bin_25_2_._CDS_._9746

61. anteisopentadecanoyl-glycerol-3-phosphate O-acyltransferase (rxn10209_c), EC 2.3.1.15
   Glycerol-3-phosphate + fa4coa -> CoA + 1-anteisopentadecanoyl-sn-glycerol 3-phosphate  (cytosol)
   Genes: FNEF8-bin_25_2_._CDS_._9750

62. anteisopentadecanoyl-1-acylglycerol-3-phosphate O-acyltransferase (rxn10218_c), EC 2.3.1.51
   fa4coa + 1-anteisopentadecanoyl-sn-glycerol 3-phosphate -> CoA + H+ + 1,2-dianteisopentadecanoyl-sn-glycerol 3-phosphate  (cytosol)
   Genes: FNEF8-bin_25_2_._CDS_._7583 or FNEF8-bin_25_2_._CDS_._7545

63. anteisopentadecanoyl-phosphatidate cytidylyltransferase (rxn10224_c), EC 2.7.7.41
   CTP + 1,2-dianteisopentadecanoyl-sn-glycerol 3-phosphate <-> PPi + H+ + CDP-1,2-dianteisopentadecanoylglycerol  (cytosol)
   Genes: FNEF8-bin_25_2_._CDS_._9215

64. anteisopentadecanoyl-CDPdiacylglycerol-serine O-phosphatidyltransferase (rxn10230_c), EC 2.7.8.8
   L-Serine + CDP-1,2-dianteisopentadecanoylglycerol -> CMP + 2 H+ + Dianteisopentadecanoylphosphatidylserine  (cytosol)
   Genes: FNEF8-bin_25_2_._CDS_._9048

65. anteisopentadecanoyl-phosphatidylserine decarboxylase (rxn10236_c), EC 4.1.1.65
   2 H+ + Dianteisopentadecanoylphosphatidylserine <-> CO2 + Dianteisopentadecanoylphosphatidylethanolamine  (cytosol)
   Genes: FNEF8-bin_25_2_._CDS_._6887

66. 12-methyl-tridecanoyl-ACP:[acyl-carrier-protein] transferase (rxn05455_c), EC 2.3.1.0
   CoA + H+ + 12-methyl-tridecanoyl-ACP <-> fa1coa + ACP  (cytosol)
   Genes: FNEF8-bin_25_2_._CDS_._9746 or FNEF8-bin_25_2_._CDS_._5770

67. isotetradecanoyl-1-acylglycerol-3-phosphate O-acyltransferase (rxn10216_c), EC 2.3.1.51
   fa1coa + 1-isotetradecanoyl-sn-glycerol 3-phosphate -> CoA + H+ + 1,2-diisotetradecanoyl-sn-glycerol 3-phosphate  (cytosol)
   Genes: FNEF8-bin_25_2_._CDS_._7583 or FNEF8-bin_25_2_._CDS_._7545

68. isotetradecanoyl-phosphatidate cytidylyltransferase (rxn10222_c), EC 2.7.7.41
   CTP + 1,2-diisotetradecanoyl-sn-glycerol 3-phosphate <-> PPi + H+ + CDP-1,2-diisotetradecanoylglycerol  (cytosol)
   Genes: FNEF8-bin_25_2_._CDS_._9215

69. isotetradecanoyl-CDPdiacylglycerol-serine O-phosphatidyltransferase (rxn10228_c), EC 2.7.8.8
   L-Serine + CDP-1,2-diisotetradecanoylglycerol -> CMP + 2 H+ + Diisotetradecanoylphosphatidylserine  (cytosol)
   Genes: FNEF8-bin_25_2_._CDS_._9048

70. isotetradecanoyl-phosphatidylserine decarboxylase (rxn10234_c), EC 4.1.1.65
   2 H+ + Diisotetradecanoylphosphatidylserine <-> CO2 + Diisotetradecanoylphosphatidylethanolamine  (cytosol)
   Genes: FNEF8-bin_25_2_._CDS_._6887

71. isotetradecanoyl-glycerol-3-phosphate O-acyltransferase (rxn10207_c), EC 2.3.1.15
   Glycerol-3-phosphate + fa1coa -> CoA + 1-isotetradecanoyl-sn-glycerol 3-phosphate  (cytosol)
   Genes: FNEF8-bin_25_2_._CDS_._9750

72. 15-methyl-hexa-decanoyl-ACP:[acyl-carrier-protein] transferase (rxn05454_c), EC 2.3.1.0
   CoA + H+ + 15-methyl-hexa-decanoyl-ACP <-> fa11coa + ACP  (cytosol)
   Genes: FNEF8-bin_25_2_._CDS_._9746 or FNEF8-bin_25_2_._CDS_._5770

73. isoheptadecanoyl-glycerol-3-phosphate O-acyltransferase (rxn10205_c), EC 2.3.1.15
   Glycerol-3-phosphate + fa11coa -> CoA + 1-isoheptadecanoyl-sn-glycerol 3-phosphate  (cytosol)
   Genes: FNEF8-bin_25_2_._CDS_._9750

74. isoheptadecanoyl-1-acylglycerol-3-phosphate O-acyltransferase (rxn10214_c), EC 2.3.1.51
   fa11coa + 1-isoheptadecanoyl-sn-glycerol 3-phosphate -> CoA + H+ + 1,2-diisoheptadecanoyl-sn-glycerol 3-phosphate  (cytosol)
   Genes: FNEF8-bin_25_2_._CDS_._7583 or FNEF8-bin_25_2_._CDS_._7545

75. isoheptadecanoyl-phosphatidate cytidylyltransferase (rxn10220_c), EC 2.7.7.41
   CTP + 1,2-diisoheptadecanoyl-sn-glycerol 3-phosphate <-> PPi + H+ + CDP-1,2-diisoheptadecanoylglycerol  (cytosol)
   Genes: FNEF8-bin_25_2_._CDS_._9215

76. isoheptadecanoyl-CDPdiacylglycerol-serine O-phosphatidyltransferase (rxn10226_c), EC 2.7.8.8
   L-Serine + CDP-1,2-diisoheptadecanoylglycerol -> CMP + 2 H+ + Diisoheptadecanoylphosphatidylserine  (cytosol)
   Genes: FNEF8-bin_25_2_._CDS_._9048

77. isoheptadecanoyl-phosphatidylserine decarboxylase (rxn10232_c), EC 4.1.1.65
   2 H+ + Diisoheptadecanoylphosphatidylserine <-> CO2 + Diisoheptadecanoylphosphatidylethanolamine  (cytosol)
   Genes: FNEF8-bin_25_2_._CDS_._6887

78. 3-methylbutanoyl-CoA:[acyl-carrier-protein] transferase (rxn05383_c), EC 2.3.1.0
   Isovaleryl-CoA + ACP <-> CoA + isovaleryl-ACP  (cytosol)
   Genes: FNEF8-bin_25_2_._CDS_._5770 or FNEF8-bin_25_2_._CDS_._9746

79. 3-methylbutanoyl-ACP:malonyl-[acyl-carrier-protein] C-acyltransferase (decarboxylating) (rxn05384_c), EC 2.3.1.0
   H+ + Malonyl-acyl-carrierprotein- + isovaleryl-ACP -> CO2 + ACP + 5-methyl-3-oxo-hexanoyl-ACP  (cytosol)
   Genes: (FNEF8-bin_25_2_._CDS_._9805 or FNEF8-bin_25_2_._CDS_._9762) and (FNEF8-bin_25_2_._CDS_._6248 or FNEF8-bin_25_2_._CDS_._7093)

80. 5-methyl-3-oxo-hexanoyl-ACP:NADP+ oxidoreductase (rxn05385_c), EC 1.1.1.0
   NADPH + H+ + 5-methyl-3-oxo-hexanoyl-ACP <-> NADP + 5-methyl-3-hydroxy-hexanoyl-ACP  (cytosol)
   Genes: FNEF8-bin_25_2_._CDS_._5313 or FNEF8-bin_25_2_._CDS_._9525 or FNEF8-bin_25_2_._CDS_._8776 or FNEF8-bin_25_2_._CDS_._8273 or FNEF8-bin_25_2_._CDS_._5915 or FNEF8-bin_25_2_._CDS_._6858 or FNEF8-bin_25_2_._CDS_._7134 or FNEF8-bin_25_2_._CDS_._9617

81. 4-methyl-3-oxo-pentanoyl-ACP:NADP+ oxidoreductase (rxn05410_c), EC 1.1.1.0
   NADPH + H+ + 4-methyl-3-oxo-pentanoyl-ACP <-> NADP + 4-methyl-3-hydroxy-pentanoyl-ACP  (cytosol)
   Genes: FNEF8-bin_25_2_._CDS_._9525 or FNEF8-bin_25_2_._CDS_._5313 or FNEF8-bin_25_2_._CDS_._8776 or FNEF8-bin_25_2_._CDS_._8273 or FNEF8-bin_25_2_._CDS_._5915 or FNEF8-bin_25_2_._CDS_._6858 or FNEF8-bin_25_2_._CDS_._9617 or FNEF8-bin_25_2_._CDS_._7134

82. 4-methyl-3-oxo-hexanoyl-ACP:NADP+ oxidoreductase (rxn05360_c), EC 1.1.1.0
   NADPH + H+ + 4-methyl-3-oxo-hexanoyl-ACP <-> NADP + 4-methyl-3-hydroxy-hexanoyl-ACP  (cytosol)
   Genes: FNEF8-bin_25_2_._CDS_._9617 or FNEF8-bin_25_2_._CDS_._7134 or FNEF8-bin_25_2_._CDS_._6858 or FNEF8-bin_25_2_._CDS_._8273 or FNEF8-bin_25_2_._CDS_._5915 or FNEF8-bin_25_2_._CDS_._9525 or FNEF8-bin_25_2_._CDS_._5313 or FNEF8-bin_25_2_._CDS_._8776

83. CDP-diacylglycerol synthetase (n-C14:0) (rxn08307_c), EC 2.7.7.41
   CTP + 1,2-ditetradecanoyl-sn-glycerol 3-phosphate <-> PPi + H+ + CDP-1,2-ditetradecanoylglycerol  (cytosol)
   Genes: FNEF8-bin_25_2_._CDS_._9215

84. Phosphatidylserine syntase (n-C14:0) (rxn09206_c), EC 2.7.8.8
   L-Serine + CDP-1,2-ditetradecanoylglycerol -> CMP + 2 H+ + phosphatidylserine ditetradecanoyl  (cytosol)
   Genes: FNEF8-bin_25_2_._CDS_._9048

85. Phosphatidylserine decarboxylase (n-C14:0) (rxn09198_c), EC 4.1.1.65
   2 H+ + phosphatidylserine ditetradecanoyl <-> CO2 + phosphatidylethanolamine ditetradecanoyl  (cytosol)
   Genes: FNEF8-bin_25_2_._CDS_._6887

86. myristoyl-1-acylglycerol-3-phosphate O-acyltransferase (rxn10212_c), EC 2.3.1.51
   H+ + Myristoyl-CoA + 1-tetradecanoyl-sn-glycerol 3-phosphate -> CoA + 1,2-ditetradecanoyl-sn-glycerol 3-phosphate  (cytosol)
   Genes: FNEF8-bin_25_2_._CDS_._7545 or FNEF8-bin_25_2_._CDS_._7583

87. 7-methyl-trans-oct-2-enoyl-ACP:NAD+ oxidoreductase (A-specific) (rxn05440_c), EC 1.3.1.0
   NADH + H+ + 7-methyl-trans-oct-2-enoyl-ACP -> NAD + 7-methyl-octanoyl-ACP  (cytosol)
   Genes: FNEF8-bin_25_2_._CDS_._6128

88. 7-methyl-octanoyl-ACP:malonyl-[acyl-carrier-protein] C-acyltransferase (decarboxylating) (rxn05392_c), EC 2.3.1.0
   H+ + Malonyl-acyl-carrierprotein- + 7-methyl-octanoyl-ACP -> CO2 + ACP + 9-methyl-3-oxo-decanoyl-ACP  (cytosol)
   Genes: (FNEF8-bin_25_2_._CDS_._9762 or FNEF8-bin_25_2_._CDS_._9805) and (FNEF8-bin_25_2_._CDS_._6248 or FNEF8-bin_25_2_._CDS_._7093)

89. 9-methyl-3-oxo-decanoyl-ACP:NADP+ oxidoreductase (rxn05393_c), EC 1.1.1.0
   NADPH + H+ + 9-methyl-3-oxo-decanoyl-ACP <-> NADP + 9-methyl-3-hydroxy-decanoyl-ACP  (cytosol)
   Genes: FNEF8-bin_25_2_._CDS_._8776 or FNEF8-bin_25_2_._CDS_._5313 or FNEF8-bin_25_2_._CDS_._9525 or FNEF8-bin_25_2_._CDS_._5915 or FNEF8-bin_25_2_._CDS_._8273 or FNEF8-bin_25_2_._CDS_._6858 or FNEF8-bin_25_2_._CDS_._7134 or FNEF8-bin_25_2_._CDS_._9617

90. anteisoheptadecanoyl-lipoteichoic acid synthesis (n=24), linked, N-acetylglucosamine substituted (rxn10311_c), EC 2.7.8.-
   24 UDP-N-acetylglucosamine + Anteisoheptadecanoyllipoteichoic acid (n=24), linked, unsubstituted <-> 24 UDP + Anteisoheptadecanoyllipoteichoic acid (n=24), linked, N-acetyl-D-glucosamine  (cytosol)
   Genes: FNEF8-bin_25_2_._CDS_._8621 or FNEF8-bin_25_2_._CDS_._9545

91. citrate_hydroxymutase (rxn00973_c), EC 4.2.1.3
   Citrate <-> Isocitrate  (cytosol)
   Genes: FNEF8-bin_25_2_._CDS_._5890 or FNEF8-bin_25_2_._CDS_._5521

92. ATP:guanidinoethyyl-methyl-phosphate phosphotransferase (rxn03046_c), EC 2.7.3.7
   ATP + Guanidinoethyl methyl phosphate <-> ADP + H+ + N'-Phosphoguanidinoethyl methyl phosphate  (cytosol)
   Genes: FNEF8-bin_25_2_._CDS_._5613

93. Sulfate adenyltransferase (rxn09240_c)
   H2O + ATP + GTP + Sulfate <-> Phosphate + PPi + GDP + H+ + APS  (cytosol)
   Genes: FNEF8-bin_25_2_._CDS_._8028 and FNEF8-bin_25_2_._CDS_._8029

94. AMP sulfite thioredoxin disulfide oxidoreductaseadenosine 5 phosphosulfate forming (rxn05256_c), EC 1.8.4.10
   APS + trdrd -> AMP + H+ + Sulfite + trdox  (cytosol)
   Genes: FNEF8-bin_25_2_._CDS_._8034 and FNEF8-bin_25_2_._CDS_._8034

95. peptide-methionine:thioredoxin-disulfide S-oxidoreductase (rxn07438_c), EC 1.8.4.12
   H2O + trdox + Peptide-L-methionine <-> trdrd + Peptide-L-methionine (R)-S-oxide  (cytosol)
   Genes: FNEF8-bin_25_2_._CDS_._9998

96. O3 acetyl L serine thiosulfate 2 amino 2 carboxyethyltransferase reducing L cysteine forming (rxn05733_c), EC 2.5.1.47, 2.5.1.49
   H2S2O3 + O-Acetyl-L-serine + trdrd -> Acetate + H+ + Sulfite + L-Cysteine + trdox  (cytosol)
   Genes: FNEF8-bin_25_2_._CDS_._8228

97. O3-Acetyl-L-serine acetate-lyase (adding 3,4-dihydroxypyridin-1-yl) (rxn02862_c), EC 2.5.1.52
   O-Acetyl-L-serine + 3,4-Dihydroxypyridine <-> Acetate + 2 H+ + 3-(3,4-Dihydroxypyridin-1-yl)-L-alanine  (cytosol)
   Genes: FNEF8-bin_25_2_._CDS_._9522

98. hydrogen peroxide reductase (thioredoxin) (rxn09296_c), EC 1.11.1.-
   H2O2 + trdrd -> 2 H2O + trdox  (cytosol)
   Genes: FNEF8-bin_25_2_._CDS_._8077

99. O-Succinylbenzoyl-CoA 1,4-dihydroxy-2-naphthoate-lyase (rxn02898_c), EC 4.1.3.36
   Succinylbenzoyl-CoA -> CoA + 1-4-Dihydroxy-2-naphthoate  (cytosol)
   Genes: FNEF8-bin_25_2_._CDS_._8100 or FNEF8-bin_25_2_._CDS_._7918

100. ATP:D-ribose-5-phosphate 1-phosphotransferase (rxn00771_c), EC 2.7.1.18
   ATP + H+ + ribose-5-phosphate <-> ADP + Ribose 1,5-bisphosphate  (cytosol)
   Genes: FNEF8-bin_25_2_._CDS_._7401

101. isopentadecanoyl-lipoteichoic acid synthesis (n=24), linked, glucose substituted (rxn10304_c), EC 2.4.1.52
   24 UDP-glucose + Isopentadecanoyllipoteichoic acid (n=24), linked, unsubstituted <-> 24 UDP + Isopentadecanoyllipoteichoic acid (n=24), linked, glucose substituted  (cytosol)
   Genes: FNEF8-bin_25_2_._CDS_._9699

102. stearoyl-cardiolipin synthase (rxn10336_c)
   2 Phosphatidylglycerol dioctadecanoyl <-> Glycerol + Stearoylcardiolipin (B. subtilis)  (cytosol)
   Genes: FNEF8-bin_25_2_._CDS_._5220

103. isoheptadecanoyl-cardiolipin synthase (rxn10337_c)
   2 Diisoheptadecanoylphosphatidylglycerol <-> Glycerol + Isoheptadecanoylcardiolipin (B. subtilis)  (cytosol)
   Genes: FNEF8-bin_25_2_._CDS_._5220

104. anteisoheptadecanoyl-cardiolipin synthase (rxn10338_c)
   2 Dianteisoheptadecanoylphosphatidylglycerol <-> Glycerol + Anteisoheptadecanoylcardiolipin (B. subtilis)  (cytosol)
   Genes: FNEF8-bin_25_2_._CDS_._5220

105. myristoyl-cardiolipin synthase (rxn10335_c)
   2 Phosphatidylglycerol ditetradecanoyl <-> Glycerol + Myristoylcardiolipin (B. subtilis)  (cytosol)
   Genes: FNEF8-bin_25_2_._CDS_._5220

106. isohexadecanoyl-cardiolipin synthase (rxn10342_c)
   2 Diisohexadecanoylphosphatidylglycerol <-> Glycerol + Isohexadecanoylcardiolipin (B. subtilis)  (cytosol)
   Genes: FNEF8-bin_25_2_._CDS_._5220

107. isopentadecanoyl-cardiolipin synthase (rxn10340_c)
   2 Diisopentadecanoylphosphatidylglycerol <-> Glycerol + Isopentadecanoylcardiolipin (B. subtilis)  (cytosol)
   Genes: FNEF8-bin_25_2_._CDS_._5220

108. palmitoyl-cardiolipin synthase (rxn10334_c)
   2 Phosphatidylglycerol dihexadecanoyl <-> Glycerol + Palmitoylcardiolipin (B. subtilis)  (cytosol)
   Genes: FNEF8-bin_25_2_._CDS_._5220

109. isotetradecanoyl-cardiolipin synthase (rxn10339_c)
   2 Diisotetradecanoylphosphatidylglycerol <-> Glycerol + Isotetradecanoylcardiolipin (B. subtilis)  (cytosol)
   Genes: FNEF8-bin_25_2_._CDS_._5220

110. anteisopentadecanoyl-cardiolipin synthase (rxn10341_c)
   2 Dianteisopentadecanoylphosphatidylglycerol <-> Glycerol + Anteisopentadecanoylcardiolipin (B. subtilis)  (cytosol)
   Genes: FNEF8-bin_25_2_._CDS_._5220

111. succinate dehyrdogenase (rxn10126_c)
   FADH2 + Ubiquinone-8 -> FAD + H+ + Ubiquinol-8  (cytosol)
   Genes: FNEF8-bin_25_2_._CDS_._7985 and FNEF8-bin_25_2_._CDS_._7986

112. 15-methyl-trans-hexa-dec-2-enoyl-ACP:NAD+ oxidoreductase (A-specific) (rxn05444_c), EC 1.3.1.0
   NADH + H+ + 15-methyl-trans-hexa-dec-2-enoyl-ACP -> NAD + 15-methyl-hexa-decanoyl-ACP  (cytosol)
   Genes: FNEF8-bin_25_2_._CDS_._6128

113. Lactose galactohydrolase (rxn00816_c), EC 3.2.1.108, 3.2.1.23
   H2O + LACT <-> D-Glucose + Galactose  (cytosol)
   Genes: (FNEF8-bin_25_2_._CDS_._5912 or FNEF8-bin_25_2_._CDS_._5573 or FNEF8-bin_25_2_._CDS_._8199) or (FNEF8-bin_25_2_._CDS_._5912 or FNEF8-bin_25_2_._CDS_._5573 or FNEF8-bin_25_2_._CDS_._8199)

114. D glucose aldose ketose isomerase (rxn00223_c), EC 5.3.1.5
   D-Glucose <-> D-Fructose  (cytosol)
   Genes: FNEF8-bin_25_2_._CDS_._5917 or FNEF8-bin_25_2_._CDS_._5564

115. beta-glucosidase (methyl-alpha-D-glucoside) (rxn09978_c), EC 3.2.1.21
   H2O + alpha-Methyl-D-glucoside <-> D-Glucose + Methanol  (cytosol)
   Genes: FNEF8-bin_25_2_._CDS_._5700 or FNEF8-bin_25_2_._CDS_._5697 or FNEF8-bin_25_2_._CDS_._6405 or FNEF8-bin_25_2_._CDS_._10057

116. beta-glucosidase (rxn09979_c), EC 3.2.1.21
   H2O + beta-Methylglucoside <-> D-Glucose + Methanol  (cytosol)
   Genes: FNEF8-bin_25_2_._CDS_._5697 or FNEF8-bin_25_2_._CDS_._6405 or FNEF8-bin_25_2_._CDS_._5700 or FNEF8-bin_25_2_._CDS_._10057

117. methanol hydrogen peroxide oxidoreductase (rxn00427_c), EC 1.11.1.21, 1.11.1.6, 1.11.1.7
   H2O2 + Methanol <-> 2 H2O + Formaldehyde  (cytosol)
   Genes: FNEF8-bin_25_2_._CDS_._5774 or (FNEF8-bin_25_2_._CDS_._5774 or FNEF8-bin_25_2_._CDS_._6352 or FNEF8-bin_25_2_._CDS_._6351)

118. formaldehyde:NAD+ oxidoreductase (mycothiol-formylating) (rxn03618_c), EC 1.2.1.-, 1.2.1.66
   NAD + Formaldehyde + Mycothiol <-> NADH + H+ + S-Formylmycothiol  (cytosol)
   Genes: FNEF8-bin_25_2_._CDS_._8735

119. 2 dehydropantoate formaldehyde lyase 3 methyl 2 oxobutanoate forming (rxn00905_c), EC 2.1.2.11, 4.1.2.12
   2-Dehydropantoate <-> Formaldehyde + 3-Methyl-2-oxobutanoate  (cytosol)
   Genes: FNEF8-bin_25_2_._CDS_._9076

120. Gal beta1 3GalNAc beta1 4Gal beta1 4Glc beta1 1Cer galactohydrolase (rxn03462_c), EC 3.2.1.23
   H2O + GA1 <-> Galactose + GA2  (cytosol)
   Genes: FNEF8-bin_25_2_._CDS_._5912 or FNEF8-bin_25_2_._CDS_._8199 or FNEF8-bin_25_2_._CDS_._5573

121. rxn06752 (rxn06752_c), EC 3.2.1.18
   H2O + GM2 <-> Neu5Ac + GA2  (cytosol)
   Genes: FNEF8-bin_25_2_._CDS_._10057 or FNEF8-bin_25_2_._CDS_._5700 or FNEF8-bin_25_2_._CDS_._5697 or FNEF8-bin_25_2_._CDS_._6405

122. rxn06394 (rxn06394_c), EC 3.2.1.18
   Neu5Ac + LacCer <-> H2O + GM3  (cytosol)
   Genes: FNEF8-bin_25_2_._CDS_._6405 or FNEF8-bin_25_2_._CDS_._5697 or FNEF8-bin_25_2_._CDS_._5700 or FNEF8-bin_25_2_._CDS_._10057

123. rxn03467 (rxn03467_c), EC 3.2.1.18
   H2O + GT1b <-> Neu5Ac + GD1b  (cytosol)
   Genes: FNEF8-bin_25_2_._CDS_._10057 or FNEF8-bin_25_2_._CDS_._5700 or FNEF8-bin_25_2_._CDS_._5697 or FNEF8-bin_25_2_._CDS_._6405

124. rxn06760 (rxn06760_c), EC 3.2.1.18
   Neu5Ac + GM1 <-> H2O + GD1a  (cytosol)
   Genes: FNEF8-bin_25_2_._CDS_._5700 or FNEF8-bin_25_2_._CDS_._6405 or FNEF8-bin_25_2_._CDS_._5697 or FNEF8-bin_25_2_._CDS_._10057

125. Acylneuraminyl hydrolase (rxn03465_c), EC 3.2.1.18
   Neu5Ac + GT1b <-> H2O + GQ1  (cytosol)
   Genes: FNEF8-bin_25_2_._CDS_._5700 or FNEF8-bin_25_2_._CDS_._5697 or FNEF8-bin_25_2_._CDS_._6405 or FNEF8-bin_25_2_._CDS_._10057

126. ATP:nucleoside-phosphate phosphotransferase (rxn05814_c), EC 2.7.4.4
   ATP + Nucleoside phosphate <-> ADP + NDP  (cytosol)
   Genes: FNEF8-bin_25_2_._CDS_._8651

127. S Adenosyl L methionine tRNA uridine 3 3 amino 3 carboxypropyltransferase (rxn06297_c), EC 2.5.1.25
   S-Adenosyl-L-methionine + tRNA uridine <-> 2 H+ + 5-Methylthioadenosine + tRNA 3-(3-amino-3-carboxypropyl)-uridine  (cytosol)
   Genes: FNEF8-bin_25_2_._CDS_._8920

128. L-Serine hydro-lyase (adding homocysteine) (rxn00953_c), EC 4.2.1.22
   L-Serine + Homocysteine <-> H2O + Cystathionine  (cytosol)
   Genes: FNEF8-bin_25_2_._CDS_._6360 or FNEF8-bin_25_2_._CDS_._6360

129. Methyltransferase (rxn11944_c), EC 2.1.1.-
   S-Adenosyl-L-methionine + Tetrahydropteroyltri-L-glutamate -> S-Adenosyl-homocysteine + H+ + 5-Methyltetrahydropteroyltri-L-glutamate  (cytosol)
   Genes: FNEF8-bin_25_2_._CDS_._5930

130. S Adenosyl L methionine unsaturated phospholipid methyltransferase methenylating (rxn06372_c), EC 2.1.1.16
   S-Adenosyl-L-methionine + Phospholipid olefinic fatty acid <-> S-Adenosyl-homocysteine + H+ + Phospholipid methylene fatty acid  (cytosol)
   Genes: FNEF8-bin_25_2_._CDS_._8025

131. 6-methyl-trans-oct-2-enoyl-ACP:NAD+ oxidoreductase (A-specific) (rxn05434_c), EC 1.3.1.0
   NADH + H+ + 6-methyl-trans-oct-2-enoyl-ACP -> NAD + 6-methyl-octanoyl-ACP  (cytosol)
   Genes: FNEF8-bin_25_2_._CDS_._6128

132. 6-methyl-octanoyl-ACP:malonyl-[acyl-carrier-protein] C-acyltransferase (decarboxylating) (rxn05367_c), EC 2.3.1.0
   H+ + Malonyl-acyl-carrierprotein- + 6-methyl-octanoyl-ACP -> CO2 + ACP + 8-methyl-3-oxo-decanoyl-ACP  (cytosol)
   Genes: (FNEF8-bin_25_2_._CDS_._9762 or FNEF8-bin_25_2_._CDS_._9805) and (FNEF8-bin_25_2_._CDS_._6248 or FNEF8-bin_25_2_._CDS_._7093)

133. 8-methyl-3-oxo-decanoyl-ACP:NADP+ oxidoreductase (rxn05368_c), EC 1.1.1.0
   NADPH + H+ + 8-methyl-3-oxo-decanoyl-ACP <-> NADP + 8-methyl-3-hydroxy-decanoyl-ACP  (cytosol)
   Genes: FNEF8-bin_25_2_._CDS_._9525 or FNEF8-bin_25_2_._CDS_._5313 or FNEF8-bin_25_2_._CDS_._8776 or FNEF8-bin_25_2_._CDS_._8273 or FNEF8-bin_25_2_._CDS_._5915 or FNEF8-bin_25_2_._CDS_._6858 or FNEF8-bin_25_2_._CDS_._7134 or FNEF8-bin_25_2_._CDS_._9617

134. Glycerophosphodiester phosphodiesterase (Glycerophosphoglycerol) (rxn08669_c), EC 3.1.4.46
   H2O + Glycerophosphoglycerol -> H+ + Glycerol-3-phosphate + Glycerol  (cytosol)
   Genes: FNEF8-bin_25_2_._CDS_._9088

135. glycerol-3-phosphate acyltransferase (C18:0) (rxn08551_c), EC 2.3.1.15
   Glycerol-3-phosphate + Octadecanoyl-ACP -> ACP + 1-octadecanoyl-sn-glycerol 3-phosphate  (cytosol)
   Genes: FNEF8-bin_25_2_._CDS_._9750

136. 1-octadecanoyl-sn-glycerol 3-phosphate O-acyltransferase (n-C18:0) (rxn08088_c), EC 2.3.1.51
   H+ + Octadecanoyl-ACP + 1-octadecanoyl-sn-glycerol 3-phosphate -> ACP + 1,2-dioctadecanoyl-sn-glycerol 3-phosphate  (cytosol)
   Genes: FNEF8-bin_25_2_._CDS_._7583 or FNEF8-bin_25_2_._CDS_._7545

137. glycerol-3-phosphate acyltransferase (C12:0) (rxn08546_c), EC 2.3.1.15
   Glycerol-3-phosphate + Dodecanoyl-ACP -> ACP + 1-dodecanoyl-sn-glycerol 3-phosphate  (cytosol)
   Genes: FNEF8-bin_25_2_._CDS_._9750

138. 1-tetradecanoyl-sn-glycerol 3-phosphate O-acyltransferase (n-C12:0) (rxn08083_c), EC 2.3.1.51
   H+ + Dodecanoyl-ACP + 1-dodecanoyl-sn-glycerol 3-phosphate -> ACP + 1,2-didodecanoyl-sn-glycerol 3-phosphate  (cytosol)
   Genes: FNEF8-bin_25_2_._CDS_._7545 or FNEF8-bin_25_2_._CDS_._7583

139. CDP-diacylglycerol synthetase (n-C12:0) (rxn08306_c), EC 2.7.7.41
   CTP + 1,2-didodecanoyl-sn-glycerol 3-phosphate <-> PPi + H+ + CDP-1,2-didodecanoylglycerol  (cytosol)
   Genes: FNEF8-bin_25_2_._CDS_._9215

140. Phosphatidylserine syntase (n-C12:0) (rxn09205_c), EC 2.7.8.8
   L-Serine + CDP-1,2-didodecanoylglycerol -> CMP + 2 H+ + phosphatidylserine didodecanoyl  (cytosol)
   Genes: FNEF8-bin_25_2_._CDS_._9048

141. Phosphatidylserine decarboxylase (n-C12:0) (rxn09197_c), EC 4.1.1.65
   2 H+ + phosphatidylserine didodecanoyl <-> CO2 + phosphatidylethanolamine didodecanoyl  (cytosol)
   Genes: FNEF8-bin_25_2_._CDS_._6887

142. glycerol-3-phosphate dehydrogenase (menaquinone-8) (rxn08557_c), EC 1.1.99.5
   Glycerol-3-phosphate + Menaquinone 8 -> Glycerone-phosphate + Menaquinol 8  (cytosol)
   Genes: FNEF8-bin_25_2_._CDS_._7833

143. Glycerone phosphate phosphohydrolase (alkaline optimum) (rxn00743_c), EC 3.1.3.1, 3.1.3.2
   H2O + Glycerone-phosphate -> Phosphate + Glycerone  (cytosol)
   Genes: FNEF8-bin_25_2_._CDS_._7745

144. fumarate reductase (rxn08527_c), EC 1.3.99.1
   Fumarate + Menaquinol 8 <-> Succinate + Menaquinone 8  (cytosol)
   Genes: FNEF8-bin_25_2_._CDS_._7985 or (FNEF8-bin_25_2_._CDS_._7985 and FNEF8-bin_25_2_._CDS_._7986)

145. fumarate reductase (rxn08528_c), EC 1.3.99.1
   Fumarate + 2-Demethylmenaquinol 8 <-> Succinate + 2-Demethylmenaquinone 8  (cytosol)
   Genes: FNEF8-bin_25_2_._CDS_._7985 or (FNEF8-bin_25_2_._CDS_._7986 and FNEF8-bin_25_2_._CDS_._7985)

146. Peptide L aspartate 2 oxoglutarate oxygen oxidoreductase 3 hydroxylating (rxn06576_c), EC 1.14.11.16
   O2 + 2-Oxoglutarate + Peptide L-aspartate <-> CO2 + Succinate + Peptide 3-hydroxy-L-aspartate  (cytosol)
   Genes: FNEF8-bin_25_2_._CDS_._8017 or FNEF8-bin_25_2_._CDS_._6922

147. S-adenosylmethione:2-demethylmenaquinone methyltransferase (rxn10094_c)
   S-Adenosyl-L-methionine + 2-Demethylmenaquinone 8 -> S-Adenosyl-homocysteine + H+ + Menaquinone 8  (cytosol)
   Genes: FNEF8-bin_25_2_._CDS_._5924

148. dihydroorotic acid (menaquinone-8) (rxn08336_c), EC 1.3.3.1
   S-Dihydroorotate + Menaquinone 8 -> Orotate + Menaquinol 8  (cytosol)
   Genes: FNEF8-bin_25_2_._CDS_._7607

149. Malate dehydrogenase (menaquinone 8 as acceptor) (rxn08901_c), EC 1.1.99.16
   L-Malate + Menaquinone 8 -> Oxaloacetate + Menaquinol 8  (cytosol)
   Genes: FNEF8-bin_25_2_._CDS_._8788

150. L-Lactate dehydrogenase (menaquinone) (rxn08793_c), EC 1.1.2.3
   L-Lactate + Menaquinone 8 -> Pyruvate + Menaquinol 8  (cytosol)
   Genes: FNEF8-bin_25_2_._CDS_._6575

151. D-Amino acid dehydrogenase (rxn08291_c), EC 1.4.99.1
   H2O + FAD + H+ + D-Alanine <-> NH3 + Pyruvate + FADH2  (cytosol)
   Genes: FNEF8-bin_25_2_._CDS_._7793

152. 2-Acetolactate pyruvate-lyase (carboxylating) (rxn02185_c), EC 2.2.1.6
   TPP + ALCTT <-> Pyruvate + 2-Hydroxyethyl-ThPP  (cytosol)
   Genes: FNEF8-bin_25_2_._CDS_._7003

153. (S)-2-Aceto-2-hydroxybutanoate pyruvate-lyase (carboxylating) (rxn03194_c), EC 2.2.1.6
   2-Oxobutyrate + 2-Hydroxyethyl-ThPP <-> TPP + 2-Aceto-2-hydroxybutanoate  (cytosol)
   Genes: FNEF8-bin_25_2_._CDS_._7003

154. glycerol-3-phosphate acyltransferase (C14:0) (rxn08547_c), EC 2.3.1.15
   Glycerol-3-phosphate + Myristoyl-ACP -> ACP + 1-tetradecanoyl-sn-glycerol 3-phosphate  (cytosol)
   Genes: FNEF8-bin_25_2_._CDS_._9750

155. glycerol-3-phosphate acyltransferase (C18:1) (rxn08552_c), EC 2.3.1.15
   H+ + Glycerol-3-phosphate + Octadecenoyl-ACP -> ACP + 1-octadec-11-enoyl-sn-glycerol 3-phosphate  (cytosol)
   Genes: FNEF8-bin_25_2_._CDS_._9750

156. 1-octadec-7-enoyl-sn-glycerol 3-phosphate O-acyltransferase (n-C18:1) (rxn08089_c), EC 2.3.1.51
   Octadecenoyl-ACP + 1-octadec-11-enoyl-sn-glycerol 3-phosphate -> ACP + 1,2-dioctadec-11-enoyl-sn-glycerol 3-phosphate  (cytosol)
   Genes: FNEF8-bin_25_2_._CDS_._7583 or FNEF8-bin_25_2_._CDS_._7545

157. CDP-diacylglycerol synthetase (n-C18:1) (rxn08312_c), EC 2.7.7.41
   CTP + 1,2-dioctadec-11-enoyl-sn-glycerol 3-phosphate <-> PPi + H+ + CDP-1,2-dioctadec-11-enoylglycerol  (cytosol)
   Genes: FNEF8-bin_25_2_._CDS_._9215

158. Phosphatidylserine syntase (n-C18:1) (rxn09211_c), EC 2.7.8.8
   L-Serine + CDP-1,2-dioctadec-11-enoylglycerol -> CMP + 2 H+ + phosphatidylserine dioctadec-11-enoyl  (cytosol)
   Genes: FNEF8-bin_25_2_._CDS_._9048

159. Phosphatidylserine decarboxylase (n-C18:1) (rxn09203_c), EC 4.1.1.65
   2 H+ + phosphatidylserine dioctadec-11-enoyl <-> CO2 + phosphatidylethanolamine dioctadec-11-enoyl  (cytosol)
   Genes: FNEF8-bin_25_2_._CDS_._6887

160. glycerol-3-phosphate acyltransferase (C14:1) (rxn08548_c), EC 2.3.1.15
   H+ + Glycerol-3-phosphate + Tetradecenoyl-ACP -> ACP + 1-tetradec-7-enoyl-sn-glycerol 3-phosphate  (cytosol)
   Genes: FNEF8-bin_25_2_._CDS_._9750

161. 1-tetradec-7-enoyl-sn-glycerol 3-phosphate O-acyltransferase (n-C14:1) (rxn08085_c), EC 2.3.1.51
   Tetradecenoyl-ACP + 1-tetradec-7-enoyl-sn-glycerol 3-phosphate -> ACP + 1,2-ditetradec-7-enoyl-sn-glycerol 3-phosphate  (cytosol)
   Genes: FNEF8-bin_25_2_._CDS_._7545 or FNEF8-bin_25_2_._CDS_._7583